One subsystem of Path2Models BMID000000141162, a genome-scale metabolic model of Pseudomonas aeruginosa (strain PA7): 8 reactions and 10 genes.
The model assigns no subsystems; reactions are grouped by the KEGG pathway of their KEGG reaction, so a group may be only a fragment of its pathway. Arrows are two-way because the pipeline did not curate directions.

1. D-glyceraldehyde-3-phosphate aldose-ketose-isomerase, EC 5.3.1.1
   glycerone phosphate <-> D-glyceraldehyde 3-phosphate  (intracellular)
   Genes: PSPA7_5468 or MetaCyc_GHMY_5467_MONOMER

2. 1D-myo-Inositol 3-phosphate phosphohydrolase, EC 3.1.3.25
   H2O + 1D-myo-inositol 3-phosphate(2-) <-> myo-inositol + phosphate  (intracellular)
   Genes: PSPA7_1295

3. 1D-myo-Inositol 4-phosphate phosphohydrolase, EC 3.1.3.25
   H2O + 1D-myo-inositol 4-phosphate(2-) <-> myo-inositol + phosphate  (intracellular)
   Genes: PSPA7_1295

4. 1D-myo-Inositol 1-phosphate phosphohydrolase, EC 3.1.3.25
   H2O + 1D-myo-inositol 1-phosphate(2-) <-> myo-inositol + phosphate  (intracellular)
   Genes: PSPA7_1295

5. 1-Phosphatidyl-D-myo-inositol inositolphosphohydrolase, EC 3.1.4.3, 4.6.1.13
   H2O + a 1-phosphatidyl-1D-myo-inositol <-> 1,2-diacyl-sn-glycerol + 1D-myo-inositol 1-phosphate(2-)  (intracellular)
   Genes: PSPA7_1801 or PSPA7_4676

6. 1-Phosphatidyl-1D-myo-inositol-4,5-bisphosphate inositoltrisphosphohydrolase, EC 3.1.4.11
   H2O + 1-phosphatidyl-1D-myo-inositol 3,4-bisphosphate <-> H(+) + 1D-myo-inositol 1,4,5-trisphosphate + 1,2-diacyl-sn-glycerol  (intracellular)
   Genes: MetaCyc_GHMY_27_MONOMER

7. 3-Oxopropanoate:NAD+ oxidoreductase (decarboxylating, CoA-acetylating), EC 1.2.1.-, 1.2.1.18, 1.2.1.27
   CoA + 3-oxopropanoate + NAD(+) <-> NADH(2-) + CO(2) + acetyl-CoA(4-)  (intracellular)
   Genes: PSPA7_0206 or PSPA7_1574 or PSPA7_4773 or MetaCyc_GHMY_206_MONOMER

8. 3-Oxopropanoate:NADP+ oxidoreductase (decarboxylating, CoA-acetylating), EC 1.2.1.-, 1.2.1.18
   CO(2) + acetyl-CoA(4-) + NADPH <-> CoA + 3-oxopropanoate + NADP(+)  (intracellular)
   Genes: PSPA7_0206 or PSPA7_1574 or PSPA7_4773

Genes: PSPA7_5468, MetaCyc_GHMY_5467_MONOMER, PSPA7_0206, PSPA7_1574, PSPA7_4773, MetaCyc_GHMY_206_MONOMER, PSPA7_1295, PSPA7_1801, PSPA7_4676, MetaCyc_GHMY_27_MONOMER

Subsystem: Inositol phosphate metabolism